Generic genome-scale metabolic model of Homo sapiens (QuantitativeBiology/ai-hackathon-humangem): Transport reactions (part 23 of 23)
Organism: Homo sapiens
4018 reactions and 538 genes.

reaction | equation | compartment | EC | gene rule | PMID
MAR11964: Assumed Passive Diffusion into Extracellular Space | calcitriol [cytosol] => calcitriol [extracellular] | several | - | - | -